Andres (Talon-Jost/SynCom): menaquinol-11 biosynthesis
Organism: an organism or community that the file does not name
3 reactions and 1 gene.

1. rxn04674 (rxn04674_c0), EC 2.1.1.163
   S-Adenosyl-L-methionine + Demethylphylloquinone => H+ + S-Adenosyl-homocysteine + Vitamin K1  (cytosol)
   Genes: gnl_DSMZ_unitig_0_quiver_consensus_505190_504423

2. S-adenosylmethione:2-demthylmenaquinole methyltransferase (menaquinone 8) (rxn08130_c0), EC 2.1.1.163
   S-Adenosyl-L-methionine + 2-Demethylmenaquinol 8 => H+ + S-Adenosyl-homocysteine + Menaquinol 8  (cytosol)
   Genes: gnl_DSMZ_unitig_0_quiver_consensus_505190_504423

3. RXN-9220 (rxn25456_c0), EC 2.1.1.163
   S-Adenosyl-L-methionine + 2-[(2E,6E,10E,14E,18E)-3,7,11,15,19,23-hexamethyltetracosa-2,6,10,14,18,22-hexaen-1-yl]naphthalene-1,4-diol => H+ + S-Adenosyl-homocysteine + Menaquinol6  (cytosol)
   Genes: gnl_DSMZ_unitig_0_quiver_consensus_505190_504423